2702.455 (emmamglass/bacterialvaginosis_interactions), a genome-scale metabolic model of Gardnerella vaginalis: subsystems with one or two reactions
The model file names no subsystems; reactions are grouped by the subsystem or pathway that their identifiers have in BiGG, VMH, KEGG or MetaCyc, so a group may be only a fragment of its pathway.
Gene identifiers with a prefix, such as nac:AQV86_03005, appear to be sequence matches in KEGG and can belong to other species.

1. Glu-Trna(Gln):L-Glutamine Amido-Ligase(Adp-Forming), EC 6.3.5.7
   Glu-tRNA(Gln) + H2O + ATP + L-Glutamine ⇌ Gln-tRNA(Gln) + ADP + Phosphate + L-Glutamate + H+  (cytosol)
   Genes: nac:AQV86_03005 or gvg:HMPREF0421_20063 or gvg:HMPREF0421_20065 or gvg:HMPREF0421_20064
2. Asp-tRNA(Asn):L-glutamine amido-ligase (ADP-forming), EC 6.3.5.6
   Asn-tRNA(Asn) + ADP + Phosphate + L-Glutamate + 2 H+ ⇌ Asp-tRNA(Asn) + H2O + ATP + L-Glutamine  (cytosol)
   Genes: nac:AQV86_03005 or gvg:HMPREF0421_20063 or gvg:HMPREF0421_20065 or gvg:HMPREF0421_20064
Subsystem: Aminoacyl-tRNA biosynthesis

1. Hydroxymethylglutaryl Coa Synthase, Mitochondrial, EC 2.3.3.10, 4.1.3.5
   Acetoacetyl-CoA + H2O + Acetyl-CoA → HMG-CoA + CoA + H+  (cytosol)
   Genes: gva:HMPREF0424_0359
Subsystem: Synthesis and degradation of ketone bodies

1. 4-isopropenyl-7-methyloxepan-2-one lactonohydrolase, EC 3.1.1.83
   (4S,7R)-4-Isopropenyl-7-methyl-2-oxo-oxepanone + H2O → (3S)-6-Hydroxy-3-isopropenyl-heptanoate + H+  (cytosol)
   Genes: lmoi:VV02_08280
Subsystem: Limonene and pinene degradation

1. epsilon-Caprolactone lactonohydrolase, EC 3.1.1.-, 3.1.1.17
   2-Oxepanone + H2O → 6-Hydroxyhexanoate + H+  (cytosol)
   Genes: lmoi:VV02_08280
Subsystem: Caprolactam degradation

1. 2-Dehydro-3-Deoxy-D-Pentonate Glycolaldehyde-Lyase (Pyruvate-Forming), EC 4.1.2.28
   2-Dehydro-3-deoxy-D-xylonate ⇌ Pyruvate + Glycolaldehyde  (cytosol)
   Genes: est:DN752_12410
2. GALU, EC 2.7.7.9
   UTP + Glucose-1-phosphate ⇌ PPi + UDP-glucose  (cytosol)
   Genes: gva:HMPREF0424_0790
Subsystem: Pentose and glucuronate interconversions

1. ATP:molybdopterin adenylyltransferase, EC 2.7.7.75
   Molybdopterin + ATP ⇌ 5'-O-{[({[(5aR,8R,9aR)-2-amino-4-oxo-6-sulfanyl-7-sulfido-3,5,5a,8,9a,10-hexahydro-4H-pyrano[3,2-g]pteridin-8-yl]methoxy}phosphinato)oxy]phosphinato}adenosine + PPi  (cytosol)
   Genes: bbay:A4V04_07180
2. Adenylyl-Molybdopterin:Molybdate Molybdate Transferase (Amp-Forming), EC 2.10.1.1
   Molybdate + 5'-O-{[({[(5aR,8R,9aR)-2-amino-4-oxo-6-sulfanyl-7-sulfido-3,5,5a,8,9a,10-hexahydro-4H-pyrano[3,2-g]pteridin-8-yl]methoxy}phosphinato)oxy]phosphinato}adenosine + H+ ⇌ Mo-molybdopterin + AMP + H2O  (cytosol)
   Genes: iva:Isova_2221 or aai:AARI_04680
Subsystem: molybdenum cofactor biosynthesis

1. alkanesulfonate, reduced-FMN:oxygen oxidoreductase, EC 1.14.14.5
   Alkanesulfonate + FMNH2 + O2 ⇌ Sulfite + RCHO + H2O + FMN  (cytosol)
   Genes: pam:PANA_1376
Subsystem: Sulfur metabolism

1. Carbonic acid hydro-lyase, EC 4.2.1.1
   H2CO3 + H+ ⇌ H2O + CO2  (cytosol)
   Genes: gvh:HMPREF9231_0030
Subsystem: cyanate degradation

1. ATP:carbamate phosphotransferase, EC 2.7.2.2
   Carbamate + ATP ⇌ ADP + Carbamoylphosphate  (cytosol)
   Genes: haxi:HAALTHF_04080n or gva:HMPREF0424_0917 or taa:NMY3_02481 or gva:HMPREF0424_0918
Subsystem: Nitrogen metabolism

1. ALAR, EC 5.1.1.1
   L-Alanine ⇌ D-Alanine  (cytosol)
   Genes: gva:HMPREF0424_1052 or coa:DR71_1499 or rrs:RoseRS_2559
2. ALAALAr, EC 6.3.2.4
   2 D-Alanine + ATP → ADP + Phosphate + H+ + Ala-Ala  (cytosol)
   Genes: gva:HMPREF0424_1233
Subsystem: D-Alanine metabolism

1. Tyrosine Transaminase, EC 2.6.1.1, 2.6.1.5, 2.6.1.57
   L-Tyrosine + 2-Oxoglutarate ⇌ L-Glutamate + p-hydroxyphenylpyruvate  (cytosol)
   Genes: gva:HMPREF0424_1220 or gva:HMPREF0424_0235
2. rxn04673, EC 2.5.1.-
   1-4-Dihydroxy-2-naphthoate + Phytyl diphosphate → Demethylphylloquinone + CO2 + PPi + 2 H+  (cytosol)
   Genes: gva:HMPREF0424_0615
Subsystem: Ubiquinone and other terpenoid-quinone biosynthesis

1. Biotin:CoA ligase (AMP-forming), EC 6.2.1.11, 6.3.4.10, 6.3.4.11
   BIOT + ATP → Biotinyl-5-AMP + PPi  (cytosol)
   Genes: gva:HMPREF0424_1201 or wci:WS105_0555
2. Biotinyl-5'-AMP:apo-[carboxylase] ligase (AMP-forming), EC 6.3.4.10, 6.3.4.11, 6.3.4.15
   Apo-[carboxylase] + Biotinyl-5-AMP ⇌ Holo-[carboxylase] + AMP + 2 H+  (cytosol)
   Genes: gva:HMPREF0424_1201 or wci:WS105_0555
Subsystem: Biotin metabolism

1. Acetyl-CoA:aralkylamine N-acetyltransferase, EC 2.3.1.87
   Serotonin + Acetyl-CoA → N-Acetylserotonin + CoA + H+  (cytosol)
   Genes: sff:FOB90_08355
2. Indole Acetamide Hydrolase, EC 3.5.1.4
   Indole-3-acetamide + H2O → Indoleacetate + NH3  (cytosol)
   Genes: vei:Veis_0353 or lagg:B0E33_10030
Subsystem: Tryptophan metabolism

1. 1-deoxy-1-imino-D-erythrose 4-phosphate synthase, EC 2.2.1.1
   Aminofructose 6-phosphate + ribose-5-phosphate ⇌ Iminoerythrose 4-phosphate + Sedoheptulose7-phosphate  (cytosol)
   Genes: gva:HMPREF0424_0902
Subsystem: Biosynthesis of ansamycins

1. Cytosol Aminopeptidase, EC 3.4.11.1, 3.4.11.2, 3.4.11.23
   R-S-Cysteinylglycine + H2O ⇌ R-S-Alanine + Glycine  (cytosol)
   Genes: gvh:HMPREF9231_0348
2. L-cysteinylglycine dipeptidase, EC 3.4.11.1, 3.4.11.2, 3.4.11.23
   Cys-Gly + H2O ⇌ Glycine + L-Cysteine  (cytosol)
   Genes: gvh:HMPREF9231_0348
Subsystem: Glutathione metabolism

1. FMN reductase, EC 1.5.1.-, 1.5.1.29, 1.5.1.38
   NADPH + FMN + H+ ⇌ NADP + FMNH2  (cytosol)
   Genes: gvg:HMPREF0421_20229
Subsystem: Butirosin and neomycin biosynthesis

1. Estrone 3-sulfate sulfohydrolase, EC 3.1.6.1, 3.1.6.2
   Estrone 3-sulfate + H2O → Estrone + Sulfate + H+  (cytosol)
   Genes: vir:X953_15095
Subsystem: Steroid hormone biosynthesis

1. rxn07486, EC 2.7.1.69
   L-Ascorbate + Protein N-pros-phosphohistidine ⇌ L-Ascorbate 6-phosphate + Protein histidine  (cytosol)
   Genes: gva:HMPREF0424_1264 or gva:HMPREF0424_1267 or gva:HMPREF0424_0633 or gva:HMPREF0424_1266
Subsystem: Ascorbate and aldarate metabolism

1. N-Acetyl-D-galactosaminyl-(N-acetylneuraminyl)-D-galactosyl-D- glucosylceramide N-acetylhexosaminohydrolase, EC 3.2.1.52
   GM2 + H2O ⇌ N-Acetyl-beta-D-galactosamine + GM3  (cytosol)
   Genes: vig:BKP57_05100
Subsystem: Glycosphingolipid biosynthesis - ganglio series

1. Phosphoenolpyruvate:glycerone phosphotransferase, EC 2.7.1.121
   Glycerone + Phosphoenolpyruvate → Pyruvate + Glycerone-phosphate  (cytosol)
   Genes: aey:CDG81_05300
Subsystem: glycerol degradation V

1. Chloroacetic acid halidohydrolase, EC 3.8.1.2, 3.8.1.3
   Chloroacetic acid + H2O ⇌ Cl- + H+ + Glycolate  (cytosol)
   Genes: gva:HMPREF0424_0848
Subsystem: Chlorocyclohexane and chlorobenzene degradation

1. 4-Hydroxybutanoate:NAD+ oxidoreductase, EC 1.1.1.61, 1.2.1.16
   4-Oxobutanoate + NADH + H+ ⇌ 4-Hydroxybutanoate + NAD  (cytosol)
   Genes: gva:HMPREF0424_0561
Subsystem: Butanoate metabolism

1. rxn07573, EC 1.1.1.-
   3-Oxostearoyl-CoA + NADPH + H+ ⇌ 3-Hydroxystearoyl-CoA + NADP  (cytosol)
   Genes: dwd:DSCW_59060
Subsystem: Biosynthesis of unsaturated fatty acids

1. 4-Carboxymethylbut-3-en-4-olide enol-lactonohydrolase, EC 3.1.1.24
   3-oxoadipate-enol-lactone + H2O ⇌ 3-Oxoadipate + H+  (cytosol)
   Genes: gau:GAU_3020
Subsystem: Benzoate degradation

1. 5-Amino-2-oxopentanoate:2-oxoglutarate aminotransferase, EC 2.6.1.9
   imidazole acetol-phosphate + L-Glutamate ⇌ L-histidinol-phosphate + 2-Oxoglutarate  (cytosol)
   Genes: gva:HMPREF0424_0235
Subsystem: Histidine metabolism

1. 1D-myo-Inositol 1-phosphate phosphohydrolase, EC 3.1.3.25
   Inositol 1-phosphate + H2O → L-Inositol + Phosphate  (cytosol)
   Genes: gva:HMPREF0424_0896
2. 1D-myo-Inositol 4-phosphate phosphohydrolase, EC 3.1.3.25
   Inositol 4-phosphate + H2O → Phosphate + L-Inositol  (cytosol)
   Genes: gva:HMPREF0424_0896
Subsystem: Inositol phosphate metabolism

1. (R)-Prunasin beta-D-glucohydrolase, EC 3.2.1.118
   H2O + (R)-Prunasin ⇌ Mandelonitrile + ALPHA-D-GLUCOSE  (cytosol)
   Genes: noa:BKM31_32915
2. amygdalin beta-glucosidase, EC 3.2.1.117
   (R)-Prunasin + ALPHA-D-GLUCOSE ⇌ (R)-Amygdalin + H2O  (cytosol)
   Genes: noa:BKM31_32915
Subsystem: Cyanoamino acid metabolism

1. Beta-D-Glucosyl-2-Coumarinate Glucohydrolase, EC 3.2.1.21
   beta-D-Glucosyl-2-coumarinate + H2O ⇌ 2-Coumarinate + beta-D-Glucose  (cytosol)
   Genes: noa:BKM31_32915
Subsystem: Phenylpropanoid biosynthesis

1. Acetyl-Coa C-Acyltransferase, Putative / 3-Ketoacyl-Coa Thiolase, Putative, EC 2.3.1.9
   2 Acetyl-CoA ⇌ CoA + Acetoacetyl-CoA  (cytosol)
   Genes: gva:HMPREF0424_0362
Subsystem: Fatty Acid Degradation

1. Acetyl-Coa C-Acyltransferase, Putative / 3-Ketoacyl-Coa Thiolase, Putative, EC 2.3.1.16, 2.3.1.9
   Butyryl-CoA + Acetyl-CoA ⇌ 3-Oxohexanoyl-CoA + CoA  (cytosol)
   Genes: gva:HMPREF0424_0362
Subsystem: Fatty acid elongation

1. Acrylamidase, EC 3.5.1.4
   Acrylamide + H2O → Acrylate + NH3  (cytosol)
   Genes: vei:Veis_0353 or lagg:B0E33_10030
Subsystem: Styrene degradation

1. O3-Acetyl-L-serine acetate-lyase (adding hydrogen sulfide), EC 2.5.1.47
   O-Acetyl-L-serine + Selenide ⇌ Selenocysteine + Acetate  (cytosol)
   Genes: gvg:HMPREF0421_21031 or pfla:Pflav_073950
Subsystem: superpathway of seleno-compound metabolism

1. Udp-N-Acetyl-D-Glucosamine:Undecaprenyl-Phosphate N-Acetyl-D-Glucosamine Phosphotransferase, EC 2.7.8.33
   UDP-N-acetylglucosamine + Undecaprenylphosphate ⇌ Undecaprenyl diphospho N-acetyl-glucosamine + UMP  (cytosol)
   Genes: gva:HMPREF0424_1083
Subsystem: enterobacterial common antigen biosynthesis

1. rxn42436_c, EC 2.6.1.77
   Pyruvate + Hypotaurine ⇌ 2-sulfinoacetaldehyde + L-Alanine  (cytosol)
2. rxn44232_c
   2-sulfinoacetaldehyde + H2O ⇌ Acetaldehyde + Sulfite  (cytosol)
Subsystem: hypotaurine degradation

1. RXN-11126
   2 N5-formyl-N5-hydroxy-L-ornithine + L-Lysine + L-2,4-Diaminobutyrate + L-Glutamate + L-Arginine + 2 L-Serine + L-Tyrosine + 2 L-Threonine ⇌ ferribactin + 12 H2O  (cytosol)
2. rxn42091_c
   11 ATP + L-Glutamate + L-Lysine + L-Arginine + 2 L-Serine + L-Tyrosine + 2 L-Threonine + L-2,4-Diaminobutyrate + 2 N5-formyl-N5-hydroxy-L-ornithine ⇌ H2O + 11 PPi + 11 AMP + 22 H+ + ferribactin  (cytosol)
Subsystem: pyoverdine I biosynthesis

1. rxn41427_c, EC 2.8.1.m
   2 Reduced-ferredoxins + 3 H+ + H2S + L-Aspartate4-semialdehyde ⇌ 2 Oxidized-ferredoxins + H2O + Homocysteine  (cytosol)
Subsystem: L-methionine biosynthesis IV (archaea)

1. rxn46555_c
   Cellotetraose + 3 H2O ⇌ 4 D-Glucose  (cytosol)
Subsystem: cellulose degradation I (cellulosome)

1. Acyl-Coa:Sn-Glycerol-3-Phosphate 1-O-Acyltransferase, EC 2.3.1.15
   strcoa + Glycerol-3-phosphate ⇌ 1-octadecanoyl-sn-glycerol 3-phosphate + CoA  (cytosol)
Subsystem: superpathway of phospholipid biosynthesis I (bacteria)

1. rxn46480_c, EC 2.1.2.11
   H2O + 3-Methyl-2-oxobutanoate + 5,10-Methylenetetrahydromethanopterin ⇌ 2-Dehydropantoate + H4MPT  (cytosol)
Subsystem: phosphopantothenate biosynthesis III (archaebacteria)

1. Udp-N-Acetyl-D-Mannosamine:N-Acetyl-Beta-D-Glucosaminyldiphosphoundecaprenol Beta-1,4-N-Acetylmannosaminyltransferase, EC 2.4.1.187
   Undecaprenyl diphospho N-acetyl-glucosamine + UDP-N-acetyl-D-mannosamine ⇌ N-Acetyl-beta-D-mannosaminyl-1,4-N-acetyl-D- glucosaminyldiphosphoundecaprenol + UDP  (cytosol)
Subsystem: poly(ribitol phosphate) wall teichoic acid biosynthesis I (B. subtilis)

1. L-Citrulline N5-carbamoyldihydrolase, EC 3.5.1.20
   H2O + 2 H+ + Citrulline ⇌ CO2 + NH3 + Ornithine  (cytosol)
Subsystem: L-proline biosynthesis II (from arginine)

1. L-Alanine:3-oxopropanoate aminotransferase, EC 2.6.1.18
   3-Oxopropanoate + L-Alanine ⇌ Pyruvate + beta-Alanine  (cytosol)
2. 3-Oxopropanoate:Nad+ Oxidoreductase (Decarboxylating, Coa-Acetylating), EC 1.2.1.18, 1.2.1.27
   3-Oxopropanoate + NAD + CoA ⇌ NADH + CO2 + Acetyl-CoA  (cytosol)
Subsystem: beta-Alanine metabolism

1. Ubiquinol Oxidase, EC 1.10.3.-
   O2 [extracellular] + 2 Ubiquinol-8 [extracellular] + 4 H+ [extracellular] → 2 Ubiquinone-8 [cytosol] + 2 H2O [cytosol] + 4 H+ [cytosol]
Subsystem: pyruvate to cytochrome bo oxidase electron transfer

1. rxn11510, EC 2.7.1.-, 2.7.1.218
   ATP + fructoselysine ⇌ Fructoselysine 6-phosphate + ADP + H+  (cytosol)
Subsystem: fructoselysine and psicoselysine degradation

1. 4,4'-Diapophytoene:Fad Oxidoreductase, EC 1.3.8.o
   4,4'-Diaponeurosporene + 3 FADH2 → Dehydrosqualene + 3 FAD  (cytosol)
2. 4,4'-Diapophytoene:Fad Oxidoreductase, EC 1.3.8.2
   Dehydrosqualene → 4,4'-Diaponeurosporene + 6 H+  (cytosol)
Subsystem: Carotenoid biosynthesis

1. SULFITE-REDUCTASE-FERREDOXIN-RXN, EC 1.8.7.1
   3 H2O + H2S + 6 Oxidized-ferredoxins ⇌ 6 H+ + Sulfite + 6 Reduced-ferredoxins  (cytosol)
Subsystem: assimilatory sulfate reduction II

1. R09996
   2 NO ⇌ O2 + N2  (cytosol)
Subsystem: nitrite-dependent anaerobic methane oxidation

1. Reduced Flavodoxin:Dinitrogen Oxidoreductase (Atp-Hydrolysing), EC 1.19.6.1
   H2O + ATP + 7 H+ + N2 + 6 Reduced-flavodoxins ⇌ ADP + Phosphate + 2 NH3 + 6 Oxidized-flavodoxins  (cytosol)
Subsystem: nitrogen fixation II (flavodoxin)

1. bifurcating [FeFe] hydrogenase, EC 1.12.1.4
   NAD + 2 H2 + 2 Oxidized-ferredoxins ⇌ NADH + 3 H+ + 2 Reduced-ferredoxins  (cytosol)
Subsystem: hydrogen production I